Streptococcus_ratti_FA-1-DSM_20564_RAST_fbamodel_SEED_model (opencobra/COBRA.papers): genome-scale metabolic model of Streptococcus ratti
File Streptococcus_ratti_FA-1-DSM_20564.RAST.fbamodel.sbml in the GitHub repository opencobra/COBRA.papers.

The model has 1073 reactions, 1112 metabolites and 618 genes. Metabolites by compartment: cytosol_0 878, extracellular_0 234.
The model file names no subsystems; reactions are grouped by the subsystem or pathway that their identifiers have in BiGG, VMH, KEGG or MetaCyc, so a group may be only a fragment of its pathway.

Subsystems (reactions, genes):
- Reactions with no subsystem: 311, 207
- Transport: 133, 94
- Exchange and demand reactions: 121, 0
- Purine metabolism: 56, 39
- Pyrimidine metabolism: 56, 33
- Fatty acid biosynthesis: 25, 8
- Glycolysis / Gluconeogenesis: 20, 29
- Phenylalanine, tyrosine and tryptophan biosynthesis: 19, 20
- Cysteine and methionine metabolism: 15, 13
- Arginine and proline metabolism: 15, 14
- Porphyrin and chlorophyll metabolism: 15, 4
- Galactose metabolism: 14, 21
- Glycine, serine and threonine metabolism: 14, 13
- Folate biosynthesis: 13, 9
- Ubiquinone and other terpenoid-quinone biosynthesis: 11, 4
- Pentose phosphate pathway: 10, 14
- Pantothenate and CoA biosynthesis: 10, 8
- Amino sugar and nucleotide sugar metabolism: 10, 11
- Alanine, aspartate and glutamate metabolism: 10, 12
- Terpenoid backbone biosynthesis: 10, 7
- Nicotinate and nicotinamide metabolism: 9, 8
- Lysine biosynthesis: 9, 6
- Histidine metabolism: 9, 10
- One carbon pool by folate: 9, 6
- Riboflavin metabolism: 8, 5
- Pyruvate metabolism: 8, 11
- Valine, leucine and isoleucine biosynthesis: 8, 6
- Peptidoglycan biosynthesis: 7, 5
- Vitamin B6 metabolism: 7, 6
- Starch and sucrose metabolism: 7, 7
- Citrate cycle (TCA cycle): 6, 3
- Streptomycin biosynthesis: 6, 6
- Glycerophospholipid metabolism: 6, 6
- Glutathione metabolism: 5, 6
- Propanoate metabolism: 4, 5
- Pentose and glucuronate interconversions: 4, 4
- Glyoxylate and dicarboxylate metabolism: 4, 4
- Methane metabolism: 3, 5
- Phenylalanine metabolism: 3, 5
- Carbon fixation in photosynthetic organisms: 3, 5
- Fructose and mannose metabolism: 3, 8
- Valine, leucine and isoleucine degradation: 3, 1
- Ascorbate and aldarate metabolism: 3, 3
- D-Glutamine and D-glutamate metabolism: 3, 3
- Taurine and hypotaurine metabolism: 2, 3
- Butanoate metabolism: 2, 1
- Lysine degradation: 2, 1
- Glycerolipid metabolism: 2, 6
- Inositol phosphate metabolism: 2, 1
- superpathway of chorismate metabolism: 2, 1
- D-Alanine metabolism: 2, 2
- Benzoate degradation: 2, 2
- Nitrogen metabolism: 1, 1
- ATP biosynthesis: 1, 5
- aerobic respiration I (cytochrome c): 1, 1
- sedoheptulose bisphosphate bypass: 1, 1
- S-adenosyl-L-methionine cycle I: 1, 1
- (aminomethyl)phosphonate degradation: 1, 1
- Cyanoamino acid metabolism: 1, 1
- L-lysine biosynthesis I: 1, 2
- superpathway of phospholipid biosynthesis I (bacteria): 1, 2
- Aminobenzoate degradation: 1, 1
- Synthesis and degradation of ketone bodies: 1, 1
- Lipoic acid metabolism: 1, 1
- superoxide radicals degradation: 1, 1
- Aminoacyl-tRNA biosynthesis: 1, 1
- rubber biosynthesis: 1, 1
- glycerol degradation V: 1, 1
- Biotin metabolism: 1, 1
- Thiamine metabolism: 1, 1
- acetoin degradation: 1, 4
- Sulfur metabolism: 1, 1
- enterobacterial common antigen biosynthesis: 1, 1
- L-methionine salvage from L-homocysteine: 1, 1
- Styrene degradation: 1, 1
- superpathway of histidine, purine, and pyrimidine biosynthesis: 1, 3
- Lipopolysaccharide biosynthesis: 1, 2
- 9-decynoate biosynthesis: 1, 2
- Tryptophan metabolism: 1, 1
- iron reduction and absorption: 1, 0
- Fatty Acid Degradation: 1, 0
- poly(ribitol phosphate) wall teichoic acid biosynthesis I (B. subtilis): 1, 0
- L-leucine degradation I: 1, 0
- L-isoleucine degradation I: 1, 0

Biomass reaction GramPositiveBiomass auto biomass: 0.00180606 glycerol teichoic acid (n=45), linked, glucose substituted + 0.186842 L-Threonine + 0.00719528 NAD + 0.00719528 FMN + 0.056954 L-Cysteine + 0.0819482 L-Histidine + 0.113498 L-Methionine + 0.00719528 Calomide + 0.00858713 phosphatidylethanolamine dioctadecanoyl + 0.00180606 Stearoyllipoteichoic acid (n=24), linked, D-alanine substituted + 0.00719528 ACP + 0.00180606 Isoheptadecanoyllipoteichoic acid (n=24), linked, unsubstituted + 0.00719528 UDP-N-acetylglucosamine + 0.261005 L-Glutamine + 0.11104 L-Tyrosine + 0.00858713 Anteisoheptadecanoylcardiolipin (B. subtilis) + 41.257 H+ + 0.216753 L-Serine + 0.00719528 10-Formyltetrahydrofolate + 0.00719528 GSH + 0.00180606 glycerol teichoic acid (n=45), linked, unsubstituted + 0.323695 L-Lysine + DNA replication + 0.00719528 FAD + 0.193398 L-Arginine + 41.2914 ATP + 0.00719528 Pyridoxal phosphate + 0.00858713 Dianteisoheptadecanoylphosphatidylethanolamine + 0.34746 L-Leucine + 0.00180606 Stearoyllipoteichoic acid (n=24), linked, glucose substituted + 0.148326 L-Asparagine + 0.00858713 Phosphatidylglycerol dioctadecanoyl + 0.0424026 GTP + 0.148326 L-Aspartate + 0.0109627 dCTP + 0.0282247 UTP + 0.00719528 Fe2+ + 0.0109627 dGTP + 0.00719528 Siroheme + 0.00719528 Tetrahydrofolate + 0.00719528 Mn2+ + 0.00858713 Dianteisoheptadecanoylphosphatidylglycerol + 0.00180606 Isoheptadecanoyllipoteichoic acid (n=24), linked, N-acetyl-D-glucosamine + 0.00180606 tcam + 0.00719528 Putrescine + 0.00719528 Heme + 0.00180606 Stearoyllipoteichoic acid (n=24), linked, N-acetyl-D-glucosamine + 0.00180606 Isoheptadecanoyllipoteichoic acid (n=24), linked, D-alanine substituted + 0.00180606 Anteisoheptadecanoyllipoteichoic acid (n=24), linked, N-acetyl-D-glucosamine + 0.0159132 dATP + 0.00719528 Cu2+ + 0.267561 L-Alanine + 0.00719528 NADP + 0.00719528 S-Adenosyl-L-methionine + 0.270429 L-Isoleucine + 0.00858713 Stearoylcardiolipin (B. subtilis) + 0.161028 L-Proline + 0.00180606 Peptidoglycan polymer (n subunits) + 0.261005 L-Glutamate + 0.00180606 glycerol teichoic acid (n=45), linked, D-ala substituted + 0.00719528 K+ + 0.00719528 Zn2+ + RNA transcription + 0.00719528 Menaquinone 8 + 0.00719528 TPP + 0.00719528 Spermidine + 0.00719528 2-Demethylmenaquinone 8 + 0.00858713 Diisoheptadecanoylphosphatidylglycerol + 0.00180606 Anteisoheptadecanoyllipoteichoic acid (n=24), linked, D-alanine substituted + 0.00719528 Sulfate + 0.0544956 L-Tryptophan + Protein biosynthesis + 0.00180606 Anteisoheptadecanoyllipoteichoic acid (n=24), linked, unsubstituted + 0.409331 Glycine + 0.0159132 TTP + 0.00180606 Stearoyllipoteichoic acid (n=24), linked, unsubstituted + 0.00719528 Co2+ + 0.00719528 fe3 + 0.00180606 Anteisoheptadecanoyllipoteichoic acid (n=24), linked, glucose substituted + 0.00180606 Isoheptadecanoyllipoteichoic acid (n=24), linked, glucose substituted + 0.0261242 CTP + 0.176189 L-Phenylalanine + 0.00180606 Bactoprenyl diphosphate + 0.00719528 5-Methyltetrahydrofolate + 0.307716 L-Valine + 0.00719528 Ca2+ + 0.00719528 Cl- + 0.00858713 Isoheptadecanoylcardiolipin (B. subtilis) + 0.00858713 Diisoheptadecanoylphosphatidylethanolamine + 0.00719528 Mg + 0.00719528 Ubiquinone-8 + 0.00719528 Riboflavin + 0.00719528 CoA + 0.00719528 BIOT => 41.2498 Phosphate + 41.257 ADP + Biomass + 45.354 H2O + 0.184898 PPi + 0.00722423 Peptidoglycan polymer (n-1 subunits) + 0.00719528 Dimethylbenzimidazole + 0.00719528 Cobinamide + 0.00719528 apo-ACP